A KEGG organism pathway
Organism: Treponema pallidum subsp. pertenue Gauthier (Prokaryotes > Bacteria > Spirochaetota > Treponema)
Projected from a reference pathway through KEGG orthologs, so not all of it need apply to this organism.

[Interactions and regulation (reference wiring, genes placed by orthology)]
  Nitrogen is linked to ptsN/TPEGAU_0085 [ptsN] (relation type not given).

[Genes]
  hpr (TPEGAU_0589): HPr family phosphotransferase system protein [K02784]
  ptsN (TPEGAU_0755): PTS family fructose/mannitol (fru) porter component IIA [K02806; EC 2.7.1.-]
  TPEGAU_0085: PTS family fructose (fru) porter component IIA [K02806; EC 2.7.1.-]

This pathway is Phosphotransferase system (PTS) - Treponema pallidum subsp. pertenue Gauthier.
KEGG pathway tpg02060
Class: Environmental Information Processing > Membrane transport
